Cardiolipin Biosynthesis CL(14:0/i-14:0/i-17:0/i-19:0) (PW204932)

Organism: Homo sapiens
Category: Metabolic

Summary
Cardiolipin (CL) is an important component of the inner mitochondrial membrane where it constitutes about 20% of the total lipid composition. It is essential for the optimal function of numerous enzymes that are involved in mitochondrial energy metabolism (Wikipedia). Cardiolipin biosynthesis occurs mainly in the mitochondria, but there also exists an alternative synthesis route for CDP-diacylglycerol that takes place in the endoplasmic reticulum. This second route may supplement this pathway. All membrane-localized enzymes are coloured dark green in the image. First, dihydroxyacetone phosphate (or glycerone phosphate) from glycolysis is used by the cytosolic enzyme glycerol-3-phosphate dehydrogenase [NAD(+)] to synthesize sn-glycerol 3-phosphate. Second, the mitochondrial outer membrane enzyme glycerol-3-phosphate acyltransferase esterifies an acyl-group to the sn-1 position of sn-glycerol 3-phosphate to form 1-acyl-sn-glycerol 3-phosphate (lysophosphatidic acid or LPA). Third, the enzyme 1-acyl-sn-glycerol-3-phosphate acyltransferase converts LPA into phosphatidic acid (PA or 1,2-diacyl-sn-glycerol 3-phosphate) by esterifying an acyl-group to the sn-2 position of the glycerol backbone. PA is then transferred to the inner mitochondrial membrane to continue cardiolipin synthesis. Fourth, magnesium-dependent phosphatidate cytidylyltransferase catalyzes the conversion of PA into CDP-diacylglycerol. Fifth, CDP-diacylglycerol--glycerol-3-phosphate 3-phosphatidyltransferase synthesizes phosphatidylglycerophosphate (PGP). Sixth, phosphatidylglycerophosphatase and protein-tyrosine phosphatase dephosphorylates PGP to form phosphatidylglycerol (PG). Last, cardiolipin synthase catalyzes the synthesis of cardiolipin by transferring a phosphatidyl group from a second CDP-diacylglycerol to PG. It requires a divalent metal cation cofactor.

Proteins
Glycerol-3-phosphate dehydrogenase [NAD(+)], cytoplasmic (GPD1, P21695); 1-Acyl-sn-glycerol-3-phosphate acyltransferase epsilon (AGPAT5, Q9NUQ2); Phosphatidate cytidylyltransferase 2 (CDS2, O95674); CDP-diacylglycerol--glycerol-3-phosphate 3-phosphatidyltransferase, mitochondrial (PGS1, Q32NB8); Phosphatidylglycerophosphatase and protein-tyrosine phosphatase 1 (PTPMT1, Q8WUK0); Cardiolipin synthase (CRLS1, Q9UJA2); Glycerol-3-phosphate acyltransferase

Genes in the diagram
GPAM

Metabolites
CDP-DG(i-17:0/i-19:0); Coenzyme A; Cytidine monophosphate; Cytidine triphosphate; Dihydroxyacetone phosphate; Glycerol 3-phosphate; Hydrogen Ion; Isotetradecanoyl-CoA; LysoPA(14:0/0:0); NAD; NADH; PG(16:0/16:0); Phosphate; Pyrophosphate; Tetradecanoyl-CoA ; Water

Reactions among these elements
1. Dihydroxyacetone phosphate + NADH => Glycerol 3-phosphate + NAD; catalyst: Glycerol-3-phosphate dehydrogenase [NAD(+)], cytoplasmic (GPD1)
2. Tetradecanoyl-CoA  + Glycerol 3-phosphate => Coenzyme A + LysoPA(14:0/0:0); catalyst: Glycerol-3-phosphate acyltransferase (GPAM), glycerol-3-phosphate acyltransferase

References
PMID 16678169, PMID 21173190, PMID 22409430, PMID 16460752